One subsystem of Path2Models BMID000000141174, a genome-scale metabolic model of Neorickettsia sennetsu (strain Miyayama): 41 reactions and 7 genes.
The model assigns no subsystems; reactions are grouped by the KEGG pathway of their KEGG reaction, so a group may be only a fragment of its pathway. Arrows are two-way because the pipeline did not curate directions.

- H(+) + NADH(2-) + trans-Hexadec-2-enoyl-[acp] ⇌ NAD(+) + palmitoyl-[acyl-carrier protein] in the intracellular. Hexadecanoyl-[acyl-carrier protein]:malonyl-CoA C-acyltransferase(decarboxylating, oxoacyl- and enoyl-reducing) (EC 1.3.1.9, 2.3.1.86), encoded by NSE_0544 or NSE_0043.
- CO(2) + 3-Oxostearoyl-[acp] + holo-[acyl-carrier protein] ⇌ carboxyacetyl-[acyl-carrier protein] + palmitoyl-[acyl-carrier protein] in the intracellular. R07762 (EC 2.3.1.179, 2.3.1.199, 2.3.1.41), encoded by NSE_0453.
- H(+) + trans-Hexadec-2-enoyl-[acp] + NADPH ⇌ NADP(+) + palmitoyl-[acyl-carrier protein] in the intracellular. Hexadecanoyl-[acyl-carrier protein:malonyl-CoA C-acyltransferase(decarboxylating, oxoacyl- and enoyl-reducing and thioester-hydrolysing) (EC 1.3.1.10, 2.3.1.85), encoded by NSE_0043 or NSE_0544.
- H(+) + 3-Oxostearoyl-[acp] + NADPH ⇌ 3-Hydroxyoctadecanoyl-[acp] + NADP(+) in the intracellular. R07763 (EC 1.1.1.100), encoded by NSE_0665.
- H2O + (2E)-Octadecenoyl-[acp] ⇌ 3-Hydroxyoctadecanoyl-[acp] in the intracellular. R07764 (EC 4.2.1.134), encoded by NSE_0663.
- H(+) + 3-oxopalmitoyl-[acyl-carrier protein] + NADPH ⇌ (3R)-3-Hydroxypalmitoyl-[acyl-carrier protein] + NADP(+) in the intracellular. (3R)-3-Hydroxypalmitoyl-[acyl-carrier-protein]:NADP+ oxidoreductase (EC 1.1.1.100, 2.3.1.85, 2.3.1.86), encoded by NSE_0665.
- H2O + trans-Hexadec-2-enoyl-[acp] ⇌ (3R)-3-Hydroxypalmitoyl-[acyl-carrier protein] in the intracellular. (3R)-3-Hydroxypalmitoyl-[acyl-carrier-protein] hydro-lyase (EC 2.3.1.85, 2.3.1.86, 4.2.1.59, 4.2.1.61), encoded by NSE_0663.
- H(+) + 3-Oxotetradecanoyl-[acp] + NADPH ⇌ (3R)-3-Hydroxytetradecanoyl-[acyl-carrier protein] + NADP(+) in the intracellular. (3R)-3-Hydroxytetradecanoyl-[acyl-carrier-protein]:NADP+ oxidoreductase (EC 1.1.1.100, 2.3.1.85, 2.3.1.86), encoded by NSE_0665.
- H2O + trans-Tetradec-2-enoyl-[acp] ⇌ (3R)-3-Hydroxytetradecanoyl-[acyl-carrier protein] in the intracellular. (3R)-3-Hydroxypalmitoyl-[acyl-carrier-protein] hydro-lyase (EC 2.3.1.85, 2.3.1.86, 4.2.1.59, 4.2.1.61), encoded by NSE_0663.
- H(+) + 3-Oxododecanoyl-[acp] + NADPH ⇌ (R)-3-Hydroxydodecanoyl-[acp] + NADP(+) in the intracellular. (3R)-3-Hydroxydodecanoyl-[acyl-carrier-protein]:NADP+ oxidoreductase (EC 1.1.1.100, 2.3.1.85, 2.3.1.86), encoded by NSE_0665.
- H2O + trans-Dodec-2-enoyl-[acp] ⇌ (R)-3-Hydroxydodecanoyl-[acp] in the intracellular. (3R)-3-Hydroxybutanoyl-[acyl-carrier-protein] hydro-lyase (EC 2.3.1.85, 2.3.1.86, 4.2.1.58, 4.2.1.59, 4.2.1.60, 4.2.1.61), encoded by NSE_0663.
- H(+) + 3-Oxodecanoyl-[acp] + NADPH ⇌ (3R)-3-Hydroxydecanoyl-[acyl-carrier protein] + NADP(+) in the intracellular. (3R)-3-Hydroxydecanoyl-[acyl-carrier-protein]:NADP+ oxidoreductase (EC 1.1.1.100, 2.3.1.85, 2.3.1.86), encoded by NSE_0665.
- H2O + trans-Dec-2-enoyl-[acp] ⇌ (3R)-3-Hydroxydecanoyl-[acyl-carrier protein] in the intracellular. (3R)-3-Hydroxybutanoyl-[acyl-carrier-protein] hydro-lyase (EC 2.3.1.85, 2.3.1.86, 4.2.1.58, 4.2.1.59, 4.2.1.60, 4.2.1.61), encoded by NSE_0663.
- H(+) + 3-Oxooctanoyl-[acp] + NADPH ⇌ (3R)-3-Hydroxyoctanoyl-[acyl-carrier protein] + NADP(+) in the intracellular. (3R)-3-Hydroxyoctanoyl-[acyl-carrier-protein]:NADP+ oxidoreductase (EC 1.1.1.100, 2.3.1.85, 2.3.1.86), encoded by NSE_0665.
- H2O + trans-Oct-2-enoyl-[acp] ⇌ (3R)-3-Hydroxyoctanoyl-[acyl-carrier protein] in the intracellular. (3R)-3-Hydroxybutanoyl-[acyl-carrier-protein] hydro-lyase (EC 2.3.1.85, 2.3.1.86, 4.2.1.58, 4.2.1.59, 4.2.1.61), encoded by NSE_0663.
- H(+) + 3-Oxohexanoyl-[acp] + NADPH ⇌ (R)-3-Hydroxyhexanoyl-[acp] + NADP(+) in the intracellular. (3R)-3-Hydroxyhexanoyl-[acyl-carrier-protein]:NADP+ oxidoreductase (EC 1.1.1.100, 2.3.1.85, 2.3.1.86), encoded by NSE_0665.
- H2O + trans-Hex-2-enoyl-[acp] ⇌ (R)-3-Hydroxyhexanoyl-[acp] in the intracellular. (3R)-3-Hydroxybutanoyl-[acyl-carrier-protein] hydro-lyase (EC 2.3.1.85, 2.3.1.86, 4.2.1.58, 4.2.1.59), encoded by NSE_0663.
- H(+) + acetoacetyl-[acyl-carrier protein] + NADPH ⇌ NADP(+) + (3R)-3-Hydroxybutanoyl-[acyl-carrier protein] in the intracellular. (3R)-3-Hydroxybutanoyl-[acyl-carrier protein]:NADP+ oxidoreductase (EC 1.1.1.100, 2.3.1.85, 2.3.1.86), encoded by NSE_0665.
- H2O + But-2-enoyl-[acyl-carrier protein] ⇌ (3R)-3-Hydroxybutanoyl-[acyl-carrier protein] in the intracellular. (3R)-3-Hydroxybutanoyl-[acyl-carrier-protein] hydro-lyase (EC 4.2.1.58, 4.2.1.59), encoded by NSE_0663.
- H(+) + trans-Tetradec-2-enoyl-[acp] + NADPH ⇌ NADP(+) + myristoyl-[acyl-carrier protein] in the intracellular. Tetradecanoyl-[acyl-carrier protein]:malonyl-CoA C-acyltransferase(decarboxylating, oxoacyl- and enoyl-reducing and thioester-hydrolysing) (EC 1.3.1.10, 2.3.1.85), encoded by NSE_0043 or NSE_0544.
- H(+) + NADH(2-) + trans-Tetradec-2-enoyl-[acp] ⇌ myristoyl-[acyl-carrier protein] + NAD(+) in the intracellular. Tetradecanoyl-[acyl-carrier protein]:malonyl-CoA C-acyltransferase(decarboxylating, oxoacyl- and enoyl-reducing) (EC 1.3.1.9, 2.3.1.86), encoded by NSE_0544 or NSE_0043.
- CO(2) + 3-oxopalmitoyl-[acyl-carrier protein] + holo-[acyl-carrier protein] ⇌ carboxyacetyl-[acyl-carrier protein] + myristoyl-[acyl-carrier protein] in the intracellular. Tetradecanoyl-[acyl-carrier protein]:malonyl-[acyl-carrier-protein] C-acyltransferase (decarboxylating) (EC 2.3.1.179, 2.3.1.180, 2.3.1.41, 2.3.1.85, 2.3.1.86), encoded by NSE_0453.
- acetyl-[acyl-carrier protein] + carboxyacetyl-[acyl-carrier protein] ⇌ acetoacetyl-[acyl-carrier protein] + CO(2) + holo-[acyl-carrier protein] in the intracellular. Acyl-[acyl-carrier-protein]:malonyl-[acyl-carrier-protein] C-acyltransferase (decarboxylating) (EC 2.3.1.179, 2.3.1.180, 2.3.1.41, 2.3.1.85, 2.3.1.86), encoded by NSE_0630 or NSE_0453.
- CoA + acetyl-[acyl-carrier protein] ⇌ acetyl-CoA(4-) + holo-[acyl-carrier protein] in the intracellular. acetyl-CoA:[acyl-carrier-protein] S-acetyltransferase (EC 2.3.1.179, 2.3.1.180, 2.3.1.38, 2.3.1.41, 2.3.1.85, 2.3.1.86), encoded by NSE_0630.
- CO(2) + 3-Oxotetradecanoyl-[acp] + holo-[acyl-carrier protein] ⇌ carboxyacetyl-[acyl-carrier protein] + a dodecanoyl-[acp] in the intracellular. dodecanoyl-[acyl-carrier-protein]:malonyl-[acyl-carrier-protein] C-acyltransferase (decarboxylating) (EC 2.3.1.179, 2.3.1.180, 2.3.1.41, 2.3.1.85, 2.3.1.86), encoded by NSE_0453.
- H(+) + NADH(2-) + trans-Dodec-2-enoyl-[acp] ⇌ a dodecanoyl-[acp] + NAD(+) in the intracellular. Dodecanoyl-[acyl-carrier protein]:malonyl-CoA C-acyltransferase(decarboxylating, oxoacyl- and enoyl-reducing) (EC 1.3.1.9, 2.3.1.86), encoded by NSE_0544 or NSE_0043.
- H(+) + trans-Dodec-2-enoyl-[acp] + NADPH ⇌ NADP(+) + a dodecanoyl-[acp] in the intracellular. Dodecanoyl-[acyl-carrier protein]: malonyl-CoA C-acyltransferase(decarboxylating, oxoacyl- and enoyl-reducing and thioester-hydrolysing) (EC 1.3.1.10, 2.3.1.85), encoded by NSE_0043 or NSE_0544.
- H(+) + trans-Dec-2-enoyl-[acp] + NADPH ⇌ decanoyl-[acyl-carrier protein] + NADP(+) in the intracellular. Decanoyl-[acyl-carrier protein]:malonyl-CoA C-acyltransferase(decarboxylating, oxoacyl- and enoyl-reducing and thioester-hydrolysing) (EC 1.3.1.10, 2.3.1.85), encoded by NSE_0043 or NSE_0544.
- H(+) + NADH(2-) + trans-Dec-2-enoyl-[acp] ⇌ decanoyl-[acyl-carrier protein] + NAD(+) in the intracellular. Decanoyl-[acyl-carrier protein]:malonyl-CoA C-acyltransferase(decarboxylating, oxoacyl- and enoyl-reducing) (EC 1.3.1.9, 2.3.1.86), encoded by NSE_0544 or NSE_0043.
- CO(2) + 3-Oxododecanoyl-[acp] + holo-[acyl-carrier protein] ⇌ decanoyl-[acyl-carrier protein] + carboxyacetyl-[acyl-carrier protein] in the intracellular. Decanoyl-[acyl-carrier protein]:malonyl-[acyl-carrier-protein] C-acyltransferase (decarboxylating) (EC 2.3.1.179, 2.3.1.180, 2.3.1.41, 2.3.1.85, 2.3.1.86), encoded by NSE_0453.
- CO(2) + 3-Oxodecanoyl-[acp] + holo-[acyl-carrier protein] ⇌ carboxyacetyl-[acyl-carrier protein] + octanoyl-[acyl-carrier protein] in the intracellular. Octanoyl-[acyl-carrier protein]:malonyl-[acyl-carrier-protein] C-acyltransferase (decarboxylating) (EC 2.3.1.179, 2.3.1.180, 2.3.1.41, 2.3.1.85, 2.3.1.86), encoded by NSE_0453.
- CO(2) + 3-Oxooctanoyl-[acp] + holo-[acyl-carrier protein] ⇌ carboxyacetyl-[acyl-carrier protein] + Hexanoyl-[acp] in the intracellular. hexanoyl-[acyl-carrier protein]:malonyl-[acyl-carrier-protein] C-acyltransferase (decarboxylating) (EC 2.3.1.179, 2.3.1.180, 2.3.1.41, 2.3.1.85, 2.3.1.86), encoded by NSE_0453.
- H(+) + NADH(2-) + trans-Hex-2-enoyl-[acp] ⇌ Hexanoyl-[acp] + NAD(+) in the intracellular. Hexanoyl-[acyl-carrier protein]:malonyl-CoA C-acyltransferase(decarboxylating, oxoacyl- and enoyl-reducing) (EC 1.3.1.9, 2.3.1.86), encoded by NSE_0544 or NSE_0043.
- H(+) + trans-Hex-2-enoyl-[acp] + NADPH ⇌ Hexanoyl-[acp] + NADP(+) in the intracellular. Hexanoyl-[acyl-carrier protein]:oxoacyl- and enoyl-reducing and thioester-hydrolysing) (EC 1.3.1.10, 2.3.1.85), encoded by NSE_0043 or NSE_0544.
- H(+) + trans-Oct-2-enoyl-[acp] + NADPH ⇌ NADP(+) + octanoyl-[acyl-carrier protein] in the intracellular. Octanoyl-[acyl-carrier protein]:malonyl-CoA C-acyltransferase(decarboxylating, oxoacyl- and enoyl-reducing and thioester-hydrolysing) (EC 1.3.1.10, 2.3.1.85), encoded by NSE_0043 or NSE_0544.
- H(+) + But-2-enoyl-[acyl-carrier protein] + NADPH ⇌ Butyryl-[acp] + NADP(+) in the intracellular. Butyryl-[acyl-carrier protein]:malonyl-CoA C-acyltransferase(decarboxylating, oxoacyl- and enoyl-reducing and thioester-hydrolysing) (EC 1.3.1.10), encoded by NSE_0043 or NSE_0544.
- H(+) + NADH(2-) + But-2-enoyl-[acyl-carrier protein] ⇌ Butyryl-[acp] + NAD(+) in the intracellular. Butyryl-[acyl-carrier protein]:malonyl-CoA C-acyltransferase(decarboxylating, oxoacyl- and enoyl-reducing) (EC 1.3.1.9, 2.3.1.86), encoded by NSE_0544 or NSE_0043.
- CO(2) + 3-Oxohexanoyl-[acp] + holo-[acyl-carrier protein] ⇌ carboxyacetyl-[acyl-carrier protein] + Butyryl-[acp] in the intracellular. butyryl-[acyl-carrier protein]:malonyl-[acyl-carrier-protein] C-acyltransferase (decarboxylating) (EC 2.3.1.179, 2.3.1.180, 2.3.1.41, 2.3.1.85, 2.3.1.86), encoded by NSE_0453.
- CoA + carboxyacetyl-[acyl-carrier protein] ⇌ malonyl-CoA(5-) + holo-[acyl-carrier protein] in the intracellular. Malonyl-CoA:[acyl-carrier-protein] S-malonyltransferase (EC 2.3.1.0, 2.3.1.39, 2.3.1.85, 2.3.1.86), encoded by NSE_0960.
- H(+) + NADH(2-) + trans-Oct-2-enoyl-[acp] ⇌ NAD(+) + octanoyl-[acyl-carrier protein] in the intracellular. Octanoyl-[acyl-carrier protein]:malonyl-CoA C-acyltransferase(decarboxylating, oxoacyl- and enoyl-reducing) (EC 1.3.1.9, 2.3.1.86), encoded by NSE_0544 or NSE_0043.
- H(+) + NADH(2-) + (2E)-Octadecenoyl-[acp] ⇌ Octadecanoyl-[acyl-carrier protein] + NAD(+) in the intracellular. R07765 (EC 1.3.1.93), encoded by NSE_0043 or NSE_0544.

Genes: NSE_0544, NSE_0043, NSE_0663, NSE_0453, NSE_0665, NSE_0630, NSE_0960

Subsystem: Fatty acid biosynthesis